One subsystem of Genome-scale model of Yarrowia lipolytica W29 (yhong075-sketch/iyali26_gem), a genome-scale metabolic model of Yarrowia lipolytica: 24 reactions and 13 genes.

- pyruvate + 2-oxobutanoate -> (S)-2-acetyl-2-hydroxybutanoate + CO2 in the mitochondria. 2-aceto-2-hydroxybutanoate synthase (EC 2.2.1.6), encoded by YALI1_C00293g [YALI1C00293g] or (YALI1_C13355g [YALI1C13355g] and YALI1_C00293g [YALI1C00293g]).
- H+_p+1 + (S)-2-acetyl-2-hydroxybutanoate + NADPH -> NADP(+)_C21H28N7O17P3 + (2R,3R)-2,3-dihydroxy-3-methylpentanoate in the mitochondria. ketol-acid reductoisomerase (2-aceto-2-hydroxybutanoate) (EC 1.1.1.86), encoded by YALI1_D03952g [YALI1D03952g].
- (2R,3R)-2,3-dihydroxy-3-methylpentanoate -> H2O + (S)-3-methyl-2-oxopentanoate + H+_p+1 in the mitochondria. dihydroxy-acid dehydratase (2,3-dihydroxy-3-methylpentanoate) (EC 4.2.1.9), encoded by YALI1_C32276g [YALI1C32276g].
- 2-oxoglutarate + L-isoleucine <-> L-glutamate + (S)-3-methyl-2-oxopentanoate + H+_p+1 in the mitochondria. isoleucine transaminase (EC 2.6.1.42), encoded by COBRAProtein36 [YALI1D01431g].
- 2-oxoglutarate + L-leucine <-> L-glutamate + 4-methyl-2-oxopentanoate in the mitochondria. leucine transaminase (EC 2.6.1.42, 2.6.1.1, 2.6.1.57, 2.6.1.67, 2.6.1.88, 2.6.1.6), encoded by COBRAProtein36 [YALI1D01431g].
- 2-oxoglutarate + L-valine <-> L-glutamate + 3-methyl-2-oxobutanoate in the mitochondria. valine transaminase, mitochondiral (EC 2.6.1.42, 2.6.1.6), encoded by COBRAProtein36 [YALI1D01431g].
- H2O + 3-methyl-2-oxobutanoate + acetyl-CoA -> 2-isopropylmalate + CoA in the mitochondria. 2-isopropylmalate synthase (EC 2.3.3.13), encoded by YALI1_B09592g [YALI1B09592g].
- (2S)-2-isopropyl-3-oxosuccinate -> CO2 + 4-methyl-2-oxopentanoate in the mitochondria. 2-oxo-4-methyl-3-carboxypentanoate decarboxylation (EC 1.1.1.85), encoded by COBRAProtein36 [YALI1D01431g].
- (2R,3S)-3-isopropylmalate <-> H2O + 2-isopropylmaleic acid + 2 H+_p+1 in the cytoplasm. 3-isopropylmalate dehydratase (EC 4.2.1.33), encoded by YALI1_B02345g [YALI1B02345g].
- H2O + 2-isopropylmaleic acid + 2 H+_p+1 <-> 2-isopropylmalate in the cytoplasm. 2-isopropylmalate hydratase (EC 4.2.1.33), encoded by YALI1_B02345g [YALI1B02345g].
- (2R,3S)-3-isopropylmalate + NAD -> (2S)-2-isopropyl-3-oxosuccinate + NADH in the cytoplasm. 3-isopropylmalate dehydrogenase (EC 1.1.1.85), encoded by COBRAProtein47 [YALI1C00464g].
- (2S)-2-isopropyl-3-oxosuccinate -> 4-methyl-2-oxopentanoate + CO2 in the cytoplasm. 2-oxo-4-methyl-3-carboxypentanoate decarboxylation (EC 1.1.1.85), encoded by COBRAProtein36 [YALI1D01431g]. Closed in the default model.
- 2 pyruvate -> H+_p+1 + CO2 + 2-acetyllactic acid in the mitochondria. acetolactate synthase (EC 1.1.1.86, 2.2.1.6), encoded by YALI1_C00293g [YALI1C00293g] or (YALI1_C13355g [YALI1C13355g] and YALI1_C00293g [YALI1C00293g]).
- (R)-2,3-dihydroxy-3-methylbutanoate -> H2O + 3-methyl-2-oxobutanoate in the mitochondria. dihydroxy-acid dehydratase (2,3-dihydroxy-3-methylbutanoate) (EC 4.2.1.9), encoded by YALI1_C32276g [YALI1C32276g].
- 2-oxoglutarate + L-isoleucine -> L-glutamate + (S)-3-methyl-2-oxopentanoate + H+_p+1 in the cytoplasm. isoleucine transaminase (EC 2.6.1.42), encoded by COBRAProtein36 [YALI1D01431g]. Closed in the default model.
- ATP + L-isoleucine + tRNA(Ile) -> AMP + diphosphate + Ile-tRNA(Ile) in the cytoplasm. isoleucyl-tRNA synthetase (EC 6.1.1.5), encoded by COBRAProtein454 [YALI1A00309g].
- ATP + L-isoleucine + tRNA(Ile), mitchondrial -> AMP + diphosphate + Ile-tRNA(Ile) in the mitochondria. isoleucyl-tRNA synthetase (EC 6.1.1.5), encoded by YALI1_C15180g [YALI1C15180g].
- 2-oxoglutarate + L-leucine -> L-glutamate + 4-methyl-2-oxopentanoate in the cytoplasm. leucine transaminase (EC 2.6.1.42, 2.6.1.1, 2.6.1.57, 2.6.1.67, 2.6.1.88, 2.6.1.6), encoded by COBRAProtein36 [YALI1D01431g]. Closed in the default model.
- ATP + L-leucine + tRNA(Leu) -> AMP + diphosphate + Leu-tRNA(Leu) in the cytoplasm. leucyl-tRNA synthetase (EC 6.1.1.4), encoded by COBRAProtein475 [YALI1E29319g].
- ATP + L-leucine + tRNA(Leu), mitchondrial -> AMP + diphosphate + Leu-tRNA(Leu) in the mitochondria. leucyl-tRNA synthetase (EC 6.1.1.4), encoded by YALI1_F03527g [YALI1F03527g].
- 2-oxoglutarate + L-valine -> L-glutamate + 3-methyl-2-oxobutanoate in the cytoplasm. valine transaminase (EC 2.6.1.42, 2.6.1.6), encoded by COBRAProtein36 [YALI1D01431g]. Closed in the default model.
- H2O + 3-methyl-2-oxobutanoate + acetyl-CoA -> 2-isopropylmalate + CoA in the cytoplasm. 2-isopropylmalate synthase (EC 2.3.3.13), encoded by YALI1_B09592g [YALI1B09592g].
- ATP + L-valine + tRNA(Val) -> AMP + diphosphate + Val-tRNA(Val) in the cytoplasm. valyl-tRNA synthetase (EC 6.1.1.9), encoded by YALI1_F26873g [YALI1F26873g].
- ATP + L-valine + tRNA(Val), mitchondrial -> AMP + diphosphate + Val-tRNA(Val) in the mitochondria. valyl-tRNA synthetase (EC 6.1.1.9), encoded by YALI1_F26873g [YALI1F26873g].

Subsystem: Valine, leucine and isoleucine biosynthesis